pyridoxal 5'-phosphate biosynthesis I in Roseicyclus elongatus
Subsystem of Roseibacterium-elongatum (paromita98/RECONSTRUCTION-OF-GENOME-SCALE-METABOLIC-MODEL), a genome-scale metabolic model of Roseicyclus elongatus. It holds 13 reactions and 10 genes.

1. Pyridoxamine-5'-phosphate:oxygen oxidoreductase (deaminating), EC 1.4.3.5
   H2O + O2 + Pyridoxamine phosphate => H2O2 + NH3 + Pyridoxal phosphate  (cytosol)
   Genes: NZ_CP004372_1_2574690_2575307

2. pyridoxine 5'-phosphate oxidase (anaerboic, EC 1.4.3.5
   NAD + Pyridoxine phosphate <=> H+ + NADH + Pyridoxal phosphate  (cytosol)
   Genes: NZ_CP004372_1_2574690_2575307

3. Pyridoxamine:oxygen oxidoreductase (deaminating), EC 1.4.3.5
   H2O + O2 + PM => H2O2 + NH3 + Pyridoxal  (cytosol)
   Genes: NZ_CP004372_1_2574690_2575307

4. Pyridoxine:oxygen oxidoreductase (deaminating), EC 1.4.3.5
   O2 + Pyridoxol => H2O2 + Pyridoxal  (cytosol)
   Genes: NZ_CP004372_1_1425940_1427523 or NZ_CP004372_1_2574690_2575307

5. D-erythrose 4-phosphate:NAD+ oxidoreductase, EC 1.2.1.72
   H2O + NAD + D-Erythrose4-phosphate <=> 2 H+ + NADH + 4-Phosphoerythronate  (cytosol)
   Genes: NZ_CP004372_1_2380968_2379979 or NZ_CP004372_1_2384743_2383748 or NZ_CP004372_1_3323802_3322810 or NZ_CP004372_1_562594_561596

6. 4-phospho-D-erythronate:NAD+ 2-oxidoreductase, EC 1.1.1.290
   NAD + 4-Phosphoerythronate <=> H+ + NADH + 2-Oxo-3-hydroxy-4-phosphobutanoate  (cytosol)

7. O-Phospho-4-hydroxy-L-threonine:2-oxoglutarate aminotransferase, EC 2.6.1.52
   2-Oxoglutarate + 4-(Phosphonooxy)-threonine <=> L-Glutamate + 2-Oxo-3-hydroxy-4-phosphobutanoate  (cytosol)

8. 3-Phosphoserine:2-oxoglutarate aminotransferase, EC 2.6.1.52
   2-Oxoglutarate + phosphoserine <=> L-Glutamate + 3-Phosphonooxypyruvate  (cytosol)

9. 1-Deoxy-D-xylulose-5-phosphate pyruvate-lyase (carboxylating), EC 2.2.1.7, 4.1.3.37
   H+ + Pyruvate + Glyceraldehyde3-phosphate => CO2 + 1-deoxy-D-xylulose5-phosphate  (cytosol)
   Genes: NZ_CP004372_1_1075766_1077652 or NZ_CP004372_1_1199918_1198026

10. pyridoxine 5'-phosphate synthase, EC 2.6.99.2
   1-deoxy-D-xylulose5-phosphate + 3-Amino-2-oxopropyl phosphate => 2 H2O + Phosphate + H+ + Pyridoxine phosphate  (cytosol)
   Genes: NZ_CP004372_1_1476586_1477266

11. Pyridoxine 5-phosphate:oxygen oxidoreductase (deaminating), EC 1.4.3.5
   O2 + Pyridoxine phosphate => H2O2 + Pyridoxal phosphate  (cytosol)
   Genes: NZ_CP004372_1_2574690_2575307

12. NAD-dependent threonine 4-phosphate dehydrogenase, EC 1.1.1.262
   NAD + 4-(Phosphonooxy)-threonine <=> H+ + NADH + 2-Amino-3-oxo-4-phosphonooxybutyrate  (cytosol)
   Genes: NZ_CP004372_1_3076854_3077771

13. 4-(phosphonooxy)threonine:NAD oxidoreductase, EC 1.1.1.262
   NAD + 4-(Phosphonooxy)-threonine => CO2 + NADH + 3-Amino-2-oxopropyl phosphate  (cytosol)
   Genes: NZ_CP004372_1_3076854_3077771

Genes: NZ_CP004372_1_2574690_2575307, NZ_CP004372_1_1425940_1427523, NZ_CP004372_1_2380968_2379979, NZ_CP004372_1_2384743_2383748, NZ_CP004372_1_3323802_3322810, NZ_CP004372_1_562594_561596, NZ_CP004372_1_1075766_1077652, NZ_CP004372_1_1199918_1198026, NZ_CP004372_1_3076854_3077771, NZ_CP004372_1_1476586_1477266